Pantothenate and CoA biosynthesis in Lactobacillus taiwanensis
Subsystem of Lactobacillus taiwanensis strain 609q (Tjmoutinho/Lactobacillus), a genome-scale metabolic model of Lactobacillus taiwanensis. It holds 9 reactions and 4 genes.
The model file names no subsystems; reactions are grouped by the subsystem or pathway that their identifiers have in BiGG, VMH, KEGG or MetaCyc, so a group may be only a fragment of its pathway.

- ATP + PAN <=> ADP + H+ + 4-phosphopantothenate in the cytosol. ATP:pantothenate 4'-phosphotransferase (EC 2.7.1.33), encoded by 508451_._5_._peg_._2190 or 508451_._5_._peg_._2190.
- CTP + L-Cysteine + 4-phosphopantothenate => PPi + CMP + 2 H+ + (R)-4'-Phosphopantothenoyl-L-cysteine in the cytosol. (R)-4'-Phosphopantothenate:L-cysteine ligase (EC 6.3.2.5), encoded by 508451_._5_._peg_._326.
- ATP + N-Pantothenoylcysteine <=> ADP + H+ + (R)-4'-Phosphopantothenoyl-L-cysteine in the cytosol. ATP:pantothenate 4'-phosphotransferase (EC 2.7.1.33), encoded by 508451_._5_._peg_._2190.
- H+ + (R)-4'-Phosphopantothenoyl-L-cysteine => CO2 + Phosphopantetheine in the cytosol. N-[(R)-4'-Phosphopantothenoyl]-L-cysteine carboxy-lyase (EC 4.1.1.36), encoded by 508451_._5_._peg_._326 and 508451_._5_._peg_._326.
- ATP + Phosphopantetheine <=> PPi + Dephospho-CoA in the cytosol. ATP:pantetheine-4'-phosphate adenylyltransferase (EC 2.7.7.3), encoded by 508451_._5_._peg_._161.
- ATP + Dephospho-CoA => ADP + CoA + H+ in the cytosol. ATP:dephospho-CoA 3'-phosphotransferase (EC 2.7.1.24), encoded by 508451_._5_._peg_._468.
- ATP + Pantetheine <=> ADP + H+ + Phosphopantetheine in the cytosol. ATP:pantothenate 4'-phosphotransferase (EC 2.7.1.33, 2.7.1.34), encoded by 508451_._5_._peg_._2190.
- 2 H+ + Phosphopantetheine + apo-ACP => H2O + ACP in the cytosol. [Acyl-carrier-protein] 4'-pantetheine-phosphohydrolase (EC 3.1.4.14), no gene assigned.
- ATP + L-Cysteine + 4-phosphopantothenate => PPi + AMP + 2 H+ + (R)-4'-Phosphopantothenoyl-L-cysteine in the cytosol. (R)-4'-Phosphopantothenate:L-cysteine ligase (EC 6.3.2.5, 6.3.2.51), encoded by 508451_._5_._peg_._326.

Genes: 508451_._5_._peg_._326, 508451_._5_._peg_._468, 508451_._5_._peg_._161, 508451_._5_._peg_._2190